One subsystem of Model Exported from COBRA Toolbox (emilpaulitz/PCM), a genome-scale metabolic model of an organism or community that the file does not name: 3 reactions and 6 genes.

- NAD+ + NADPH <-> NADH + NADP+ in the chloroplast. NADPH:NAD+ oxidoreductase, no gene assigned.
- H2O, water + NADP+ -> NAD+ + Orthophosphate in the chloroplast. NADP+ 2'-phosphohydrolase (EC 3.1.3.108), encoded by lcl_VAHF01000001.1_prot_TXG74026.1_2605. Evidence and GPR from Uniprot or BRENDA
- Adenosine 5-triphosphate + NADH -> NADPH + Adenosine 5-diphosphate + H+, proton in the chloroplast. ATP:NADH 2'-phosphotransferase (EC 2.7.1.86), encoded by Potri.001G256100 or Potri.009G051500 or Potri.T085300 or Potri.011G104400 or Potri.T085900. Evidence and GPR from Uniprot or BRENDA

Genes: lcl_VAHF01000001.1_prot_TXG74026.1_2605, Potri.001G256100, Potri.009G051500, Potri.T085300, Potri.011G104400, Potri.T085900

Subsystem: MetaCyc:NAD(P)/NADPH interconversion